One subsystem of AGORA2 Enterococcus faecium EnGen0318, a genome-scale metabolic model of Enterococcus faecium EnGen0318, version 2.01: 6 reactions and 9 genes.

1. N-Acetyl-D-galactosaminyl-(N-acetylneuraminyl)-D-galactosyl-D-glucosylceramide Hydrolase
   N-Acetyl-D-galactosaminyl-1,4-beta-N-acetylneuraminyl-2,3-alpha-D- galactosyl-1,4-beta-D-glucosylceramide + H2O <-> N-acetylneuraminate + GA2  (cytosol)
   Genes: UKI_RS10230 or UKI_RS10400 or WP_002296776.1 or WP_002287583.1 or UKI_RS09210 or UKI_RS13920 or UKI_RS18600

2. (N-Acetylneuraminyl)-D-galactosyl-D-glucosylceramide hydrolase
   beta-D-Galactosyl-1,4-beta-D-glucosylceramide + N-acetylneuraminate <-> alpha-N-acetylneuraminosyl-(2->3)-beta-D-galactosyl-(1->4)-beta-D-glucosylceramide(1-) + H2O  (cytosol)
   Genes: WP_002296776.1 or UKI_RS18600 or WP_002287583.1 or UKI_RS13920 or UKI_RS09210 or UKI_RS10230 or UKI_RS10400

3. beta-D-Galactosyl-1,4-beta-D-glucosylceramide galactohydrolase
   beta-D-Galactosyl-1,4-beta-D-glucosylceramide + H2O <-> D-Galactose + D-glucosyl-N-acylsphingosine  (cytosol)
   Genes: E6A31_RS07475 [WP_002289516.1]

4. beta-D-Galactosyl-1,4-beta-D-glucosylceramide galactohydrolase
   beta-D-Galactosyl-1,4-beta-D-glucosylceramide + H2O <-> beta D-Galactose + D-glucosyl-N-acylsphingosine  (cytosol)
   Genes: E6A31_RS07475 [WP_002289516.1]

5. Sialidase, Cytosol (Neu2)
   N-acetylneuraminosyl-D-galactosyl-N-acetyl-D-galactosaminyl-(N-acetylneuraminosyl)-D-galactosyl-D-glucosylceramide dianion + H2O -> N-acetylneuraminate + ganglioside GM1  (cytosol)
   Genes: UKI_RS10230 or UKI_RS10400 or WP_002296776.1 or UKI_RS18600 or UKI_RS09210 or WP_002287583.1 or UKI_RS13920

6. Serine C-Palmitoyltransferase, EC 2.3.1.50
   H+ + Palmitoyl-CoA (n-C16:0CoA) + L-serine -> (2S)-1-hydroxy-3-oxooctadecan-2-aminium + CO2 + CoA  (cytosol)
   Genes: pflB [WP_002289265.1]

Genes: UKI_RS10230, UKI_RS10400, WP_002296776.1, WP_002287583.1, UKI_RS09210, UKI_RS13920, UKI_RS18600, E6A31_RS07475, pflB

Subsystem: Sphingolipid metabolism